A KEGG organism pathway
Organism: Xylella fastidiosa M23 (Prokaryotes > Bacteria > other Gammaproteobacteria > Xylella) (part 1 of 2)
Projected from a reference pathway through KEGG orthologs, so not all of it need apply to this organism.

## Reaction sequence 1
1) Pyruvate <=> (S)-2-Acetolactate. (S)-2-Acetolactate + CO2 <=> 2 Pyruvate (R00226, EC 2.2.1.6). Catalysed by acetolactate synthase I/II/III large subunit: XfasM23_1108; acetolactate synthase II small subunit: XfasM23_1109.
2) (S)-2-Acetolactate <=> 3-Hydroxy-3-methyl-2-oxobutanoic acid (R05071, EC 1.1.1.86). Catalysed by ketol-acid reductoisomerase: XfasM23_1107.
3) 3-Hydroxy-3-methyl-2-oxobutanoic acid <=> (R)-2,3-Dihydroxy-3-methylbutanoate. (R)-2,3-Dihydroxy-3-methylbutanoate + NADP+ <=> 3-Hydroxy-3-methyl-2-oxobutanoic acid + NADPH + H+ (R04440, EC 1.1.1.86). Catalysed by ketol-acid reductoisomerase: XfasM23_1107.
- Alternative to steps 2-3: (S)-2-Acetolactate => (R)-2,3-Dihydroxy-3-methylbutanoate. (R)-2,3-Dihydroxy-3-methylbutanoate + NADP+ <=> (S)-2-Acetolactate + NADPH + H+ (R04439, EC 1.1.1.86). Catalysed by ketol-acid reductoisomerase: XfasM23_1107.
4) (R)-2,3-Dihydroxy-3-methylbutanoate <=> 3-Methyl-2-oxobutanoic acid. (R)-2,3-Dihydroxy-3-methylbutanoate <=> 3-Methyl-2-oxobutanoic acid + H2O (R04441, EC 4.2.1.9). Catalysed by dihydroxy-acid dehydratase: XfasM23_0066.
5) 3-Methyl-2-oxobutanoic acid <=> L-Valine. L-Valine + 2-Oxoglutarate <=> 3-Methyl-2-oxobutanoic acid + L-Glutamate (R01214, EC 2.6.1.42). Catalysed by branched-chain amino acid aminotransferase: XfasM23_0857.
6) New starting compound: 2-Oxobutanoate <=> (S)-2-Aceto-2-hydroxybutanoate. Pyruvate + 2-Oxobutanoate <=> (S)-2-Aceto-2-hydroxybutanoate + CO2 (R08648, EC 2.2.1.6). Catalysed by acetolactate synthase I/II/III large subunit: XfasM23_1108; acetolactate synthase II small subunit: XfasM23_1109.
7) (S)-2-Aceto-2-hydroxybutanoate <=> (R)-3-Hydroxy-3-methyl-2-oxopentanoate (R05069, EC 1.1.1.86). Catalysed by ketol-acid reductoisomerase: XfasM23_1107.
8) (R)-3-Hydroxy-3-methyl-2-oxopentanoate <=> (R)-2,3-Dihydroxy-3-methylpentanoate. (R)-2,3-Dihydroxy-3-methylpentanoate + NADP+ <=> (R)-3-Hydroxy-3-methyl-2-oxopentanoate + NADPH + H+ (R05068, EC 1.1.1.86). Catalysed by ketol-acid reductoisomerase: XfasM23_1107.
9) (R)-2,3-Dihydroxy-3-methylpentanoate <=> (S)-3-Methyl-2-oxopentanoic acid. (R)-2,3-Dihydroxy-3-methylpentanoate <=> (S)-3-Methyl-2-oxopentanoic acid + H2O (R05070, EC 4.2.1.9). Catalysed by dihydroxy-acid dehydratase: XfasM23_0066.
10) (S)-3-Methyl-2-oxopentanoic acid <=> L-Isoleucine. L-Isoleucine + 2-Oxoglutarate <=> (S)-3-Methyl-2-oxopentanoic acid + L-Glutamate (R02199, EC 2.6.1.42). Catalysed by branched-chain amino acid aminotransferase: XfasM23_0857.

## Reaction sequence 2
1) 5-Phospho-alpha-D-ribose 1-diphosphate <=> 1-(5-Phospho-D-ribosyl)-ATP. 1-(5-Phospho-D-ribosyl)-ATP + Diphosphate <=> ATP + 5-Phospho-alpha-D-ribose 1-diphosphate (R01071, EC 2.4.2.17). Catalysed by ATP phosphoribosyltransferase: XfasM23_1353.
2) 1-(5-Phospho-D-ribosyl)-ATP <=> Phosphoribosyl-AMP. 1-(5-Phospho-D-ribosyl)-ATP + H2O <=> Phosphoribosyl-AMP + Diphosphate (R04035, EC 3.6.1.31). Catalysed by phosphoribosyl-AMP cyclohydrolase / phosphoribosyl-ATP pyrophosphohydrolase: XfasM23_1346.
3) Phosphoribosyl-AMP <=> 5-(5-Phospho-D-ribosylaminoformimino)-1-(5-phosphoribosyl)-imidazole-4-carboxamide. Phosphoribosyl-AMP + H2O <=> 5-(5-Phospho-D-ribosylaminoformimino)-1-(5-phosphoribosyl)-imidazole-4-carboxamide (R04037, EC 3.5.4.19). Catalysed by phosphoribosyl-AMP cyclohydrolase / phosphoribosyl-ATP pyrophosphohydrolase: XfasM23_1346.
4) 5-(5-Phospho-D-ribosylaminoformimino)-1-(5-phosphoribosyl)-imidazole-4-carboxamide <=> N-(5'-Phospho-D-1'-ribulosylformimino)-5-amino-1-(5''-phospho-D-ribosyl)-4-imidazolecarboxamide (R04640, EC 5.3.1.16). Catalysed by phosphoribosylformimino-5-aminoimidazole carboxamide ribotide isomerase: XfasM23_1348.
5) N-(5'-Phospho-D-1'-ribulosylformimino)-5-amino-1-(5''-phospho-D-ribosyl)-4-imidazolecarboxamide <=> D-erythro-1-(Imidazol-4-yl)glycerol 3-phosphate. N-(5'-Phospho-D-1'-ribulosylformimino)-5-amino-1-(5''-phospho-D-ribosyl)-4-imidazolecarboxamide + L-Glutamine <=> D-erythro-1-(Imidazol-4-yl)glycerol 3-phosphate + 1-(5'-Phosphoribosyl)-5-amino-4-imidazolecarboxamide + L-Glutamate (R04558, EC 4.3.2.10). Catalysed by imidazole glycerol-phosphate synthase subunit HisF: XfasM23_1347; imidazole glycerol-phosphate synthase subunit HisH: XfasM23_1349.
6) D-erythro-1-(Imidazol-4-yl)glycerol 3-phosphate <=> 3-(Imidazol-4-yl)-2-oxopropyl phosphate. D-erythro-1-(Imidazol-4-yl)glycerol 3-phosphate <=> 3-(Imidazol-4-yl)-2-oxopropyl phosphate + H2O (R03457, EC 4.2.1.19). Catalysed by imidazoleglycerol-phosphate dehydratase / histidinol-phosphatase: XfasM23_1350.
7) 3-(Imidazol-4-yl)-2-oxopropyl phosphate <=> L-Histidinol phosphate. L-Histidinol phosphate + 2-Oxoglutarate <=> 3-(Imidazol-4-yl)-2-oxopropyl phosphate + L-Glutamate (R03243, EC 2.6.1.9). Catalysed by histidinol-phosphate aminotransferase: XfasM23_1351.
8) L-Histidinol phosphate <=> L-Histidinol. L-Histidinol phosphate + H2O <=> L-Histidinol + Orthophosphate (R03013, EC 3.1.3.15). Catalysed by imidazoleglycerol-phosphate dehydratase / histidinol-phosphatase: XfasM23_1350.
9) L-Histidinol <=> L-Histidinal. L-Histidinol + NAD+ <=> L-Histidinal + NADH + H+ (R03012, EC 1.1.1.23). Catalysed by histidinol dehydrogenase: XfasM23_1352.
10) L-Histidinal <=> L-Histidine. L-Histidinal + H2O + NAD+ <=> L-Histidine + NADH + H+ (R01163, EC 1.1.1.23). Catalysed by histidinol dehydrogenase: XfasM23_1352.

## Reaction sequence 3
1) L-Glutamate <=> L-Glutamyl-tRNA(Glu). tRNA(Glu) + L-Glutamate + ATP <=> L-Glutamyl-tRNA(Glu) + Diphosphate + AMP (R05578, EC 6.1.1.17). Catalysed by glutamyl-tRNA synthetase: XfasM23_1950.
2) L-Glutamyl-tRNA(Glu) <=> (S)-4-Amino-5-oxopentanoate. L-Glutamyl-tRNA(Glu) + NADPH + H+ <=> (S)-4-Amino-5-oxopentanoate + tRNA(Glu) + NADP+ (R04109, EC 1.2.1.70). Catalysed by glutamyl-tRNA reductase: XfasM23_2122.
3) (S)-4-Amino-5-oxopentanoate <=> 5-Aminolevulinate. 5-Aminolevulinate <=> (S)-4-Amino-5-oxopentanoate (R02272, EC 5.4.3.8). Catalysed by glutamate-1-semialdehyde 2,1-aminomutase: XfasM23_1419.
4) 5-Aminolevulinate <=> Porphobilinogen. 2 5-Aminolevulinate <=> Porphobilinogen + 2 H2O (R00036, EC 4.2.1.24). Catalysed by porphobilinogen synthase: XfasM23_1414.
5) Porphobilinogen <=> Hydroxymethylbilane. 4 Porphobilinogen + H2O <=> Hydroxymethylbilane + 4 Ammonia (R00084, EC 2.5.1.61). Catalysed by hydroxymethylbilane synthase: XfasM23_1225.
6) Hydroxymethylbilane <=> Uroporphyrinogen III. Hydroxymethylbilane <=> Uroporphyrinogen III + H2O (R03165, EC 4.2.1.75). Catalysed by uroporphyrinogen-III synthase: XfasM23_1133.
7) Uroporphyrinogen III <=> Coproporphyrinogen III. Uroporphyrinogen III <=> Coproporphyrinogen III + 4 CO2 (R03197, EC 4.1.1.37). Catalysed by uroporphyrinogen decarboxylase: XfasM23_0609.
8) Coproporphyrinogen III <=> Protoporphyrinogen IX. Coproporphyrinogen III + Oxygen <=> Protoporphyrinogen IX + 2 CO2 + 2 H2O (R03220, EC 1.3.3.3). Catalysed by coproporphyrinogen III oxidase: XfasM23_0015.
9) Protoporphyrinogen IX => Protoporphyrin. Protoporphyrinogen IX + 3 Acceptor <=> Protoporphyrin + 3 Reduced acceptor (R12605, EC 1.3.99.-). Catalysed by protoporphyrinogen IX oxidase: XfasM23_0151.
10) Protoporphyrin <=> Heme. Protoporphyrin + Fe2+ <=> Heme + 2 H+ (R00310, EC 4.98.1.1). Catalysed by protoporphyrin/coproporphyrin ferrochelatase: XfasM23_1664.

## Reaction sequence 4
1) L-Glutamyl-tRNA(Glu) <=> (S)-4-Amino-5-oxopentanoate. Reaction R04109 (XfasM23_2122), as in step 2 of reaction sequence 3.
2) (S)-4-Amino-5-oxopentanoate <=> 5-Aminolevulinate. Reaction R02272 (XfasM23_1419), as in step 3 of reaction sequence 3.
3) 5-Aminolevulinate <=> Porphobilinogen. Reaction R00036 (XfasM23_1414), as in step 4 of reaction sequence 3.
4) Porphobilinogen <=> Hydroxymethylbilane. Reaction R00084 (XfasM23_1225), as in step 5 of reaction sequence 3.
5) Hydroxymethylbilane <=> Uroporphyrinogen III. Reaction R03165 (XfasM23_1133), as in step 6 of reaction sequence 3.
6) Uroporphyrinogen III <=> Precorrin 2. 2 S-Adenosyl-L-methionine + Uroporphyrinogen III <=> 2 S-Adenosyl-L-homocysteine + Precorrin 2 (R03194, EC 2.1.1.107). Catalysed by uroporphyrin-III C-methyltransferase / precorrin-2 dehydrogenase / sirohydrochlorin ferrochelatase: XfasM23_1941; uroporphyrin-III C-methyltransferase: XfasM23_1134.
7) Precorrin 2 <=> Sirohydrochlorin. Precorrin 2 + NAD+ <=> Sirohydrochlorin + NADH + H+ (R03947, EC 1.3.1.76). Catalysed by uroporphyrin-III C-methyltransferase / precorrin-2 dehydrogenase / sirohydrochlorin ferrochelatase: XfasM23_1941.
8) Sirohydrochlorin <=> Siroheme. Siroheme + 2 H+ <=> Fe2+ + Sirohydrochlorin (R02864, EC 4.99.1.4). Catalysed by uroporphyrin-III C-methyltransferase / precorrin-2 dehydrogenase / sirohydrochlorin ferrochelatase: XfasM23_1941.

## Reaction sequence 5
1) Phosphoenolpyruvate + D-Erythrose 4-phosphate <=> 2-Dehydro-3-deoxy-D-arabino-heptonate 7-phosphate. Phosphoenolpyruvate + D-Erythrose 4-phosphate + H2O <=> 2-Dehydro-3-deoxy-D-arabino-heptonate 7-phosphate + Orthophosphate (R01826, EC 2.5.1.54). Catalysed by 3-deoxy-7-phosphoheptulonate synthase: XfasM23_0017.
2) 2-Dehydro-3-deoxy-D-arabino-heptonate 7-phosphate <=> 3-Dehydroquinate. 2-Dehydro-3-deoxy-D-arabino-heptonate 7-phosphate <=> 3-Dehydroquinate + Orthophosphate (R03083, EC 4.2.3.4). Catalysed by 3-dehydroquinate synthase: XfasM23_0610.
3) 3-Dehydroquinate <=> 3-Dehydroshikimate. 3-Dehydroquinate <=> 3-Dehydroshikimate + H2O (R03084, EC 4.2.1.10). Catalysed by 3-dehydroquinate dehydratase II: XfasM23_0032.
4) 3-Dehydroshikimate <=> Shikimate. Shikimate + NADP+ <=> 3-Dehydroshikimate + NADPH + H+ (R02413, EC 1.1.1.25). Catalysed by shikimate dehydrogenase: XfasM23_1617.
5) Shikimate <=> Shikimate 3-phosphate. ATP + Shikimate <=> ADP + Shikimate 3-phosphate (R02412, EC 2.7.1.71). Catalysed by shikimate kinase: XfasM23_0611.
6) Shikimate 3-phosphate <=> 5-O-(1-Carboxyvinyl)-3-phosphoshikimate. Phosphoenolpyruvate + Shikimate 3-phosphate <=> Orthophosphate + 5-O-(1-Carboxyvinyl)-3-phosphoshikimate (R03460, EC 2.5.1.19). Catalysed by 3-phosphoshikimate 1-carboxyvinyltransferase: XfasM23_1441.
7) 5-O-(1-Carboxyvinyl)-3-phosphoshikimate <=> Chorismate. 5-O-(1-Carboxyvinyl)-3-phosphoshikimate <=> Chorismate + Orthophosphate (R01714, EC 4.2.3.5). Catalysed by chorismate synthase: XfasM23_0638.

## Reaction sequence 6
1) Chorismate <=> Anthranilate. Chorismate + Ammonia <=> Anthranilate + Pyruvate + H2O (R00985, EC 4.1.3.27). Catalysed by anthranilate synthase component I: XfasM23_0157; anthranilate synthase component II: XfasM23_0158. Alternatively: Chorismate + L-Glutamine <=> Anthranilate + Pyruvate + L-Glutamate (R00986, EC 4.1.3.27). Catalysed by anthranilate synthase component I: XfasM23_0157; anthranilate synthase component II: XfasM23_0158.
2) Anthranilate <=> N-(5-Phospho-D-ribosyl)anthranilate. N-(5-Phospho-D-ribosyl)anthranilate + Diphosphate <=> Anthranilate + 5-Phospho-alpha-D-ribose 1-diphosphate (R01073, EC 2.4.2.18). Catalysed by anthranilate phosphoribosyltransferase: XfasM23_0159.
3) N-(5-Phospho-D-ribosyl)anthranilate <=> 1-(2-Carboxyphenylamino)-1-deoxy-D-ribulose 5-phosphate (R03509, EC 5.3.1.24). Catalysed by phosphoribosylanthranilate isomerase: XfasM23_0643.
4) 1-(2-Carboxyphenylamino)-1-deoxy-D-ribulose 5-phosphate <=> Indoleglycerol phosphate. 1-(2-Carboxyphenylamino)-1-deoxy-D-ribulose 5-phosphate <=> Indoleglycerol phosphate + CO2 + H2O (R03508, EC 4.1.1.48). Catalysed by indole-3-glycerol phosphate synthase: XfasM23_0160.
5) Indoleglycerol phosphate <=> L-Tryptophan. L-Serine + Indoleglycerol phosphate <=> L-Tryptophan + D-Glyceraldehyde 3-phosphate + H2O (R02722, EC 4.2.1.20). Catalysed by tryptophan synthase alpha chain: XfasM23_0645; tryptophan synthase beta chain: XfasM23_0644.

## Reaction sequence 7
1) L-Aspartate <=> 4-Phospho-L-aspartate. ATP + L-Aspartate <=> ADP + 4-Phospho-L-aspartate (R00480, EC 2.7.2.4). Catalysed by bifunctional aspartokinase / homoserine dehydrogenase 1: XfasM23_1358; bifunctional diaminopimelate decarboxylase / aspartate kinase: XfasM23_0402.
2) 4-Phospho-L-aspartate <=> L-Aspartate 4-semialdehyde. L-Aspartate 4-semialdehyde + Orthophosphate + NADP+ <=> 4-Phospho-L-aspartate + NADPH + H+ (R02291, EC 1.2.1.11). Catalysed by aspartate-semialdehyde dehydrogenase: XfasM23_0640.
3) L-Aspartate 4-semialdehyde <=> L-Homoserine. L-Homoserine + NAD+ <=> L-Aspartate 4-semialdehyde + NADH + H+ (R01773, EC 1.1.1.3). Catalysed by bifunctional aspartokinase / homoserine dehydrogenase 1: XfasM23_1358. Alternatively: L-Homoserine + NADP+ <=> L-Aspartate 4-semialdehyde + NADPH + H+ (R01775, EC 1.1.1.3). Catalysed by bifunctional aspartokinase / homoserine dehydrogenase 1: XfasM23_1358.
4) L-Homoserine <=> O-Phospho-L-homoserine. ATP + L-Homoserine <=> ADP + O-Phospho-L-homoserine (R01771, EC 2.7.1.39). Catalysed by homoserine kinase: XfasM23_1357.
5) O-Phospho-L-homoserine <=> L-Threonine. O-Phospho-L-homoserine + H2O <=> L-Threonine + Orthophosphate (R01466, EC 4.2.3.1). Catalysed by threonine synthase: XfasM23_1356.

## Reaction sequence 8
1) 3-Methyl-2-oxobutanoic acid + Acetyl-CoA <=> alpha-Isopropylmalate. alpha-Isopropylmalate + CoA <=> Acetyl-CoA + 3-Methyl-2-oxobutanoic acid + H2O (R01213, EC 2.3.3.13). Catalysed by 2-isopropylmalate synthase: XfasM23_1111.
2) alpha-Isopropylmalate <=> (2R,3S)-3-Isopropylmalate. alpha-Isopropylmalate <=> 2-Isopropylmaleate + H2O (R03968, EC 4.2.1.33). Catalysed by 3-isopropylmalate/(R)-2-methylmalate dehydratase large subunit: XfasM23_1485; 3-isopropylmalate/(R)-2-methylmalate dehydratase small subunit: XfasM23_1484. Then: (2R,3S)-3-Isopropylmalate <=> 2-Isopropylmaleate + H2O (R04001, EC 4.2.1.33). Catalysed by 3-isopropylmalate/(R)-2-methylmalate dehydratase large subunit: XfasM23_1485; 3-isopropylmalate/(R)-2-methylmalate dehydratase small subunit: XfasM23_1484.
3) (2R,3S)-3-Isopropylmalate => 4-Methyl-2-oxopentanoate. (2R,3S)-3-Isopropylmalate + NAD+ <=> (2S)-2-Isopropyl-3-oxosuccinate + NADH + H+ (R04426, EC 1.1.1.85). Catalysed by 3-isopropylmalate dehydrogenase: XfasM23_1483. Then: 4-Methyl-2-oxopentanoate + CO2 <=> (2S)-2-Isopropyl-3-oxosuccinate (R01652). Non-enzymatic.

## Reaction sequence 9
1) D-Glucose 1-phosphate <=> dTDP-glucose. dTTP + D-Glucose 1-phosphate <=> Diphosphate + dTDP-glucose (R02328, EC 2.7.7.24). Catalysed by glucose-1-phosphate thymidylyltransferase: XfasM23_0196.
2) dTDP-glucose <=> dTDP-4-oxo-6-deoxy-D-glucose. dTDP-glucose <=> dTDP-4-oxo-6-deoxy-D-glucose + H2O (R06513, EC 4.2.1.46). Catalysed by dTDP-glucose 4,6-dehydratase: XfasM23_0195.
3) dTDP-4-oxo-6-deoxy-D-glucose <=> dTDP-4-dehydro-beta-L-rhamnose (R06514, EC 5.1.3.13). Catalysed by dTDP-4-dehydrorhamnose 3,5-epimerase: XfasM23_0197.
4) dTDP-4-dehydro-beta-L-rhamnose <=> dTDP-L-rhamnose. dTDP-L-rhamnose + NADP+ <=> dTDP-4-dehydro-beta-L-rhamnose + NADPH + H+ (R02777, EC 1.1.1.133). Catalysed by dTDP-4-dehydrorhamnose reductase: XfasM23_0198.

## Reaction sequence 10
1) Chorismate <=> Prephenate (R01715, EC 5.4.99.5). Catalysed by chorismate mutase: XfasM23_0422; chorismate mutase / prephenate dehydratase: XfasM23_1442.
2) Prephenate <=> Phenylpyruvate. Prephenate <=> Phenylpyruvate + H2O + CO2 (R01373, EC 4.2.1.51). Catalysed by chorismate mutase / prephenate dehydratase: XfasM23_1442.
3) Phenylpyruvate <=> L-Phenylalanine. L-Phenylalanine + 2-Oxoglutarate <=> Phenylpyruvate + L-Glutamate (R00694, EC 2.6.1.57, 2.6.1.9). Catalysed by histidinol-phosphate aminotransferase: XfasM23_1351; aromatic-amino-acid transaminase: XfasM23_0026.

## Reaction sequence 11 (genes listed for only part of it)
1) GTP <=> 2,5-Diamino-6-(5-phospho-D-ribosylamino)pyrimidin-4(3H)-one. GTP + 4 H2O <=> Formate + 2,5-Diamino-6-(5-phospho-D-ribosylamino)pyrimidin-4(3H)-one + 2 Orthophosphate (R00425, EC 3.5.4.25). Catalysed by GTP cyclohydrolase II: XfasM23_0864; 3,4-dihydroxy 2-butanone 4-phosphate synthase / GTP cyclohydrolase II: XfasM23_1846.
2) 2,5-Diamino-6-(5-phospho-D-ribosylamino)pyrimidin-4(3H)-one <=> 5-Amino-6-(5'-phosphoribosylamino)uracil. 2,5-Diamino-6-(5-phospho-D-ribosylamino)pyrimidin-4(3H)-one + H2O <=> 5-Amino-6-(5'-phosphoribosylamino)uracil + Ammonia (R03459, EC 3.5.4.26). Catalysed by diaminohydroxyphosphoribosylaminopyrimidine deaminase / 5-amino-6-(5-phosphoribosylamino)uracil reductase: XfasM23_1848.
3) 5-Amino-6-(5'-phosphoribosylamino)uracil <=> 5-Amino-6-(5'-phospho-D-ribitylamino)uracil. 5-Amino-6-(5'-phospho-D-ribitylamino)uracil + NADP+ <=> 5-Amino-6-(5'-phosphoribosylamino)uracil + NADPH + H+ (R03458, EC 1.1.1.193). Catalysed by diaminohydroxyphosphoribosylaminopyrimidine deaminase / 5-amino-6-(5-phosphoribosylamino)uracil reductase: XfasM23_1848.
4) 5-Amino-6-(5'-phospho-D-ribitylamino)uracil <=> 5-Amino-6-(1-D-ribitylamino)uracil. Reaction R07280. No gene is listed for this step.
5) New starting compound: D-Ribulose 5-phosphate <=> L-3,4-Dihydroxybutan-2-one 4-phosphate. D-Ribulose 5-phosphate <=> L-3,4-Dihydroxybutan-2-one 4-phosphate + Formate (R07281, EC 4.1.99.12). Catalysed by 3,4-dihydroxy 2-butanone 4-phosphate synthase / GTP cyclohydrolase II: XfasM23_1846.
6) 5-Amino-6-(1-D-ribitylamino)uracil + L-3,4-Dihydroxybutan-2-one 4-phosphate <=> 6,7-Dimethyl-8-(D-ribityl)lumazine. 5-Amino-6-(1-D-ribitylamino)uracil + L-3,4-Dihydroxybutan-2-one 4-phosphate <=> 6,7-Dimethyl-8-(D-ribityl)lumazine + 2 H2O + Orthophosphate (R04457, EC 2.5.1.78). Catalysed by 6,7-dimethyl-8-ribityllumazine synthase: XfasM23_1845.
7) 6,7-Dimethyl-8-(D-ribityl)lumazine <=> Riboflavin. 2 6,7-Dimethyl-8-(D-ribityl)lumazine <=> Riboflavin + 5-Amino-6-(1-D-ribitylamino)uracil (R00066, EC 2.5.1.9). Catalysed by riboflavin synthase: XfasM23_1847.
8) Riboflavin <=> FMN. ATP + Riboflavin <=> ADP + FMN (R00549, EC 2.7.1.26). Catalysed by riboflavin kinase / FMN adenylyltransferase: XfasM23_1522.
9) FMN <=> FAD. ATP + FMN <=> Diphosphate + FAD (R00161, EC 2.7.7.2). Catalysed by riboflavin kinase / FMN adenylyltransferase: XfasM23_1522.

## Reaction sequence 12 (genes listed for only part of it)
1) D-Glyceraldehyde 3-phosphate + Pyruvate <=> 1-Deoxy-D-xylulose 5-phosphate. Pyruvate + D-Glyceraldehyde 3-phosphate <=> 1-Deoxy-D-xylulose 5-phosphate + CO2 (R05636, EC 2.2.1.7). Catalysed by 1-deoxy-D-xylulose-5-phosphate synthase: XfasM23_1378.
2) 1-Deoxy-D-xylulose 5-phosphate <=> 2-C-Methyl-D-erythritol 4-phosphate. 2-C-Methyl-D-erythritol 4-phosphate + NADP+ <=> 1-Deoxy-D-xylulose 5-phosphate + NADPH + H+ (R05688, EC 1.1.1.267). Catalysed by 1-deoxy-D-xylulose-5-phosphate reductoisomerase: XfasM23_0324.
3) 2-C-Methyl-D-erythritol 4-phosphate <=> 4-(Cytidine 5'-diphospho)-2-C-methyl-D-erythritol. 2-C-Methyl-D-erythritol 4-phosphate + CTP <=> 4-(Cytidine 5'-diphospho)-2-C-methyl-D-erythritol + Diphosphate (R05633, EC 2.7.7.60). Catalysed by 2-C-methyl-D-erythritol 4-phosphate cytidylyltransferase: XfasM23_0570.
4) 4-(Cytidine 5'-diphospho)-2-C-methyl-D-erythritol <=> 2-Phospho-4-(cytidine 5'-diphospho)-2-C-methyl-D-erythritol. 4-(Cytidine 5'-diphospho)-2-C-methyl-D-erythritol + ATP <=> 2-Phospho-4-(cytidine 5'-diphospho)-2-C-methyl-D-erythritol + ADP (R05634, EC 2.7.1.148). Catalysed by 4-diphosphocytidyl-2-C-methyl-D-erythritol kinase: XfasM23_2119.
5) 2-Phospho-4-(cytidine 5'-diphospho)-2-C-methyl-D-erythritol <=> 2-C-Methyl-D-erythritol 2,4-cyclodiphosphate. 2-Phospho-4-(cytidine 5'-diphospho)-2-C-methyl-D-erythritol <=> 2-C-Methyl-D-erythritol 2,4-cyclodiphosphate + CMP (R05637, EC 4.6.1.12). Catalysed by 2-C-methyl-D-erythritol 2,4-cyclodiphosphate synthase: XfasM23_0571.
6) 2-C-Methyl-D-erythritol 2,4-cyclodiphosphate <=> 1-Hydroxy-2-methyl-2-butenyl 4-diphosphate. 2-C-Methyl-D-erythritol 2,4-cyclodiphosphate + 2 Reduced ferredoxin <=> 1-Hydroxy-2-methyl-2-butenyl 4-diphosphate + H2O + 2 Oxidized ferredoxin (R08689, EC 1.17.7.1). Catalysed by (E)-4-hydroxy-3-methylbut-2-enyl-diphosphate synthase: XfasM23_2062. Alternatively: 1-Hydroxy-2-methyl-2-butenyl 4-diphosphate + H2O + Oxidized flavodoxin <=> 2-C-Methyl-D-erythritol 2,4-cyclodiphosphate + Reduced flavodoxin (R10859, EC 1.17.7.3). Catalysed by (E)-4-hydroxy-3-methylbut-2-enyl-diphosphate synthase: XfasM23_2062.
7) 1-Hydroxy-2-methyl-2-butenyl 4-diphosphate <=> Isopentenyl diphosphate. 1-Hydroxy-2-methyl-2-butenyl 4-diphosphate + 2 Reduced ferredoxin + 2 H+ <=> Isopentenyl diphosphate + 2 Oxidized ferredoxin + H2O (R05884, EC 1.17.7.4). Catalysed by 4-hydroxy-3-methylbut-2-en-1-yl diphosphate reductase: XfasM23_1519.
8) Isopentenyl diphosphate <=> Dimethylallyl diphosphate. Reaction R01123. No gene is listed for this step.

## Reaction sequence 13 (genes listed for only part of it)
1) L-Aspartate <=> 4-Phospho-L-aspartate. Reaction R00480 (XfasM23_1358, XfasM23_0402), as in step 1 of reaction sequence 7.
2) 4-Phospho-L-aspartate <=> L-Aspartate 4-semialdehyde. Reaction R02291 (XfasM23_0640), as in step 2 of reaction sequence 7.
3) L-Aspartate 4-semialdehyde <=> (2S,4S)-4-Hydroxy-2,3,4,5-tetrahydrodipicolinate. L-Aspartate 4-semialdehyde + Pyruvate <=> (2S,4S)-4-Hydroxy-2,3,4,5-tetrahydrodipicolinate + H2O (R10147, EC 4.3.3.7). Catalysed by 4-hydroxy-tetrahydrodipicolinate synthase: XfasM23_1836.
4) (2S,4S)-4-Hydroxy-2,3,4,5-tetrahydrodipicolinate <=> 2,3,4,5-Tetrahydrodipicolinate. 2,3,4,5-Tetrahydrodipicolinate + NAD+ + H2O <=> (2S,4S)-4-Hydroxy-2,3,4,5-tetrahydrodipicolinate + NADH + H+ (R04198, EC 1.17.1.8). Catalysed by 4-hydroxy-tetrahydrodipicolinate reductase: XfasM23_0391. Alternatively: 2,3,4,5-Tetrahydrodipicolinate + NADP+ + H2O <=> (2S,4S)-4-Hydroxy-2,3,4,5-tetrahydrodipicolinate + NADPH + H+ (R04199, EC 1.17.1.8). Catalysed by 4-hydroxy-tetrahydrodipicolinate reductase: XfasM23_0391.
5) 2,3,4,5-Tetrahydrodipicolinate <=> LL-2,6-Diaminoheptanedioate. Reaction R07613. No gene is listed for this step.
6) LL-2,6-Diaminoheptanedioate <=> meso-2,6-Diaminoheptanedioate (R02735, EC 5.1.1.7). Catalysed by diaminopimelate epimerase: XfasM23_0734.
7) meso-2,6-Diaminoheptanedioate <=> L-Lysine. meso-2,6-Diaminoheptanedioate <=> L-Lysine + CO2 (R00451, EC 4.1.1.20). Catalysed by bifunctional diaminopimelate decarboxylase / aspartate kinase: XfasM23_0402.

## Reaction sequence 14 (genes listed for only part of it)
1) Chorismate <=> 4-Hydroxybenzoate. 4-Hydroxybenzoate + Pyruvate <=> Chorismate (R01302, EC 4.1.3.40). Catalysed by chorismate lyase / 3-hydroxybenzoate synthase: XfasM23_1994.
2) 4-Hydroxybenzoate + all-trans-Polyprenyl diphosphate <=> 4-Hydroxy-3-polyprenylbenzoate. all-trans-Polyprenyl diphosphate + 4-Hydroxybenzoate <=> 4-Hydroxy-3-polyprenylbenzoate + Diphosphate (R05000, EC 2.5.1.39). Catalysed by 4-hydroxybenzoate polyprenyltransferase: XfasM23_0044.
3) 4-Hydroxy-3-polyprenylbenzoate <=> 2-Polyprenylphenol. Reaction R04985. No gene is listed for this step.
4) 2-Polyprenylphenol <=> 2-Polyprenyl-6-hydroxyphenol. Reaction R08768. No gene is listed for this step.
5) 2-Polyprenyl-6-hydroxyphenol <=> 2-Polyprenyl-6-methoxyphenol. 2-Polyprenyl-6-hydroxyphenol + S-Adenosyl-L-methionine <=> 2-Polyprenyl-6-methoxyphenol + S-Adenosyl-L-homocysteine (R08769, EC 2.1.1.222). Catalysed by 2-polyprenyl-6-hydroxyphenyl methylase / 3-demethylubiquinone-9 3-methyltransferase: XfasM23_1574.
6) 2-Polyprenyl-6-methoxyphenol <=> 2-Methoxy-6-all-trans-polyprenyl-1,4-benzoquinol. 2-Polyprenyl-6-methoxyphenol + Oxygen <=> 2-Methoxy-6-all-trans-polyprenyl-1,4-benzoquinol + H2O (R12658, EC 1.14.13.-). Catalysed by 2-octaprenyl-6-methoxyphenol hydroxylase: XfasM23_1937.
7) 2-Methoxy-6-all-trans-polyprenyl-1,4-benzoquinol <=> 5-Methoxy-2-methyl-3-(all-trans-polyprenyl)benzene-1,4-diol. S-Adenosyl-L-methionine + 2-Methoxy-6-all-trans-polyprenyl-1,4-benzoquinol <=> S-Adenosyl-L-homocysteine + 5-Methoxy-2-methyl-3-(all-trans-polyprenyl)benzene-1,4-diol (R09737, EC 2.1.1.201). Catalysed by demethylmenaquinone methyltransferase / 2-methoxy-6-polyprenyl-1,4-benzoquinol methylase: XfasM23_0740.
8) 5-Methoxy-2-methyl-3-(all-trans-polyprenyl)benzene-1,4-diol <=> 3-Demethylubiquinol. 5-Methoxy-2-methyl-3-(all-trans-polyprenyl)benzene-1,4-diol + Reduced acceptor + Oxygen <=> 3-Demethylubiquinol + Acceptor + H2O (R12067, EC 1.14.99.60). Catalysed by 3-demethoxyubiquinol 3-hydroxylase: XfasM23_1938; 3-demethoxyubiquinol 3-hydroxylase: XfasM23_0790.
9) 3-Demethylubiquinol <=> Ubiquinol. S-Adenosyl-L-methionine + 3-Demethylubiquinol <=> S-Adenosyl-L-homocysteine + Ubiquinol (R12657, EC 2.1.1.64). Catalysed by 2-polyprenyl-6-hydroxyphenyl methylase / 3-demethylubiquinone-9 3-methyltransferase: XfasM23_1574.

## Reaction sequence 15 (genes listed for only part of it)
1) Acetyl-CoA + Oxaloacetate <=> Citrate. Citrate + CoA <=> Acetyl-CoA + H2O + Oxaloacetate (R00351, EC 2.3.3.1). Catalysed by citrate synthase: XfasM23_0787.
2) Citrate <=> cis-Aconitate. Citrate <=> cis-Aconitate + H2O (R01325, EC 4.2.1.3). Catalysed by aconitate hydratase: XfasM23_0224; aconitate hydratase 2 / 2-methylisocitrate dehydratase: XfasM23_0227.
3) cis-Aconitate <=> Isocitrate. Isocitrate <=> cis-Aconitate + H2O (R01900, EC 4.2.1.3). Catalysed by aconitate hydratase: XfasM23_0224; aconitate hydratase 2 / 2-methylisocitrate dehydratase: XfasM23_0227.
4) Isocitrate <=> Glyoxylate. Reaction R00479. No gene is listed for this step.
5) Acetyl-CoA + Glyoxylate => (S)-Malate. Reaction R00472 or R00473 then R10612. No gene is listed for this step.
6) (S)-Malate <=> Oxaloacetate. (S)-Malate + NAD+ <=> Oxaloacetate + NADH + H+ (R00342, EC 1.1.1.37). Catalysed by malate dehydrogenase: XfasM23_0485.

## Reaction sequence 16 (genes listed for only part of it)
1) L-Valine <=> 3-Methyl-2-oxobutanoic acid. Reaction R01214 (XfasM23_0857), as in step 5 of reaction sequence 1.
2) 3-Methyl-2-oxobutanoic acid <=> 2-Dehydropantoate. 5,10-Methylenetetrahydrofolate + 3-Methyl-2-oxobutanoic acid + H2O <=> Tetrahydrofolate + 2-Dehydropantoate (R01226, EC 2.1.2.11). Catalysed by 3-methyl-2-oxobutanoate hydroxymethyltransferase: XfasM23_0173.
3) 2-Dehydropantoate <=> (R)-Pantoate. Reaction R02472. No gene is listed for this step.
4) New starting compound: L-Aspartate <=> beta-Alanine. L-Aspartate <=> beta-Alanine + CO2 (R00489, EC 4.1.1.11). Catalysed by aspartate 1-decarboxylase: XfasM23_0175.
5) (R)-Pantoate + beta-Alanine <=> Pantothenate. ATP + (R)-Pantoate + beta-Alanine <=> AMP + Diphosphate + Pantothenate (R02473, EC 6.3.2.1). Catalysed by pantoate--beta-alanine ligase: XfasM23_0174.

## Reaction sequence 17 (genes listed for only part of it)
1) Ammonia <=> L-Glutamine. ATP + L-Glutamate + Ammonia <=> ADP + Orthophosphate + L-Glutamine (R00253, EC 6.3.1.2). Catalysed by glutamine synthetase: XfasM23_1090.
2) L-Glutamine <=> Carbamoyl phosphate. 2 ATP + L-Glutamine + HCO3- + H2O <=> 2 ADP + Orthophosphate + L-Glutamate + Carbamoyl phosphate (R00575, EC 6.3.5.5). Catalysed by carbamoyl-phosphate synthase large subunit: XfasM23_0393; carbamoyl-phosphate synthase small subunit: XfasM23_0392.
3) Carbamoyl phosphate <=> L-Citrulline. Reaction R01398. No gene is listed for this step.
4) L-Citrulline <=> N-(L-Arginino)succinate. ATP + L-Citrulline + L-Aspartate <=> AMP + Diphosphate + N-(L-Arginino)succinate (R01954, EC 6.3.4.5). Catalysed by argininosuccinate synthase: XfasM23_0285.
5) N-(L-Arginino)succinate <=> L-Arginine. N-(L-Arginino)succinate <=> Fumarate + L-Arginine (R01086, EC 4.3.2.1). Catalysed by argininosuccinate lyase: XfasM23_0289.
6) L-Arginine <=> CO2 + Ammonia. Reaction R13308. No gene is listed for this step.

## Reaction sequence 18 (genes listed for only part of it)
1) Dimethylallyl diphosphate + Isopentenyl diphosphate <=> Geranyl diphosphate. Dimethylallyl diphosphate + Isopentenyl diphosphate <=> Diphosphate + Geranyl diphosphate (R01658, EC 2.5.1.1). Catalysed by farnesyl diphosphate synthase: XfasM23_1599.
2) Geranyl diphosphate + Isopentenyl diphosphate <=> trans,trans-Farnesyl diphosphate. Geranyl diphosphate + Isopentenyl diphosphate <=> Diphosphate + trans,trans-Farnesyl diphosphate (R02003, EC 2.5.1.10). Catalysed by farnesyl diphosphate synthase: XfasM23_1599.
3) trans,trans-Farnesyl diphosphate + Isopentenyl diphosphate <=> Geranylgeranyl diphosphate. Reaction R02061. No gene is listed for this step.

## Further reactions
- Glycine <=> L-Serine. 5,10-Methylenetetrahydrofolate + Glycine + H2O <=> Tetrahydrofolate + L-Serine (R00945, EC 2.1.2.1). Catalysed by glycine hydroxymethyltransferase: XfasM23_1851.
- Glycine <=> Ammonia. Glycine + Tetrahydrofolate + NAD+ <=> 5,10-Methylenetetrahydrofolate + Ammonia + CO2 + NADH + H+ (R01221, EC 1.4.1.27). Catalysed by glycine cleavage system P protein (glycine dehydrogenase): XfasM23_0652; dihydrolipoyl dehydrogenase: XfasM23_0800, XfasM23_1911; glycine cleavage system T protein (aminomethyltransferase): XfasM23_0136; glycine cleavage system H protein: XfasM23_0135.
- Demethylmenaquinol <=> Menaquinol. Demethylmenaquinol + S-Adenosyl-L-methionine <=> Menaquinol + S-Adenosyl-L-homocysteine (R09736, EC 2.1.1.163). Catalysed by demethylmenaquinone methyltransferase / 2-methoxy-6-polyprenyl-1,4-benzoquinol methylase: XfasM23_0740.
- D-Fructose 6-phosphate <=> D-Mannose 6-phosphate. D-Mannose 6-phosphate <=> D-Fructose 6-phosphate (R00772, EC 5.3.1.8). Catalysed by mannose-1-phosphate guanylyltransferase / mannose-6-phosphate isomerase: XfasM23_0199.
- D-Mannose 6-phosphate <=> D-Mannose 1-phosphate (R01818, EC 5.4.2.8). Catalysed by phosphomannomutase / phosphoglucomutase: XfasM23_0113, XfasM23_0200.
- D-Mannose 1-phosphate <=> GDP-mannose. GTP + D-Mannose 1-phosphate <=> Diphosphate + GDP-mannose (R00885, EC 2.7.7.13). Catalysed by mannose-1-phosphate guanylyltransferase / mannose-6-phosphate isomerase: XfasM23_0199.
- Anthraniloyl-CoA <=> 2-Methylquinolin-4-ol. Anthraniloyl-CoA + 2 Malonyl-CoA <=> 2-Methylquinolin-4-ol + 3 CO2 + 3 CoA (R12049, EC 2.3.1.-). Catalysed by acyl carrier protein: XfasM23_1587, XfasM23_1993.
- Indoleglycerol phosphate <=> Indole. Indoleglycerol phosphate <=> Indole + D-Glyceraldehyde 3-phosphate (R02340, EC 4.2.1.20). Catalysed by tryptophan synthase alpha chain: XfasM23_0645; tryptophan synthase beta chain: XfasM23_0644.
- L-Methionine <=> S-Adenosyl-L-methionine. Orthophosphate + Diphosphate + S-Adenosyl-L-methionine <=> ATP + L-Methionine + H2O (R00177, EC 2.5.1.6). Catalysed by S-adenosylmethionine synthetase: XfasM23_1771.
- Prephenate <=> L-Arogenate. Oxaloacetate + L-Arogenate <=> L-Aspartate + Prephenate (R01731, EC 2.6.1.57). Catalysed by aromatic-amino-acid transaminase: XfasM23_0026.

This pathway is Biosynthesis of secondary metabolites - Xylella fastidiosa M23.
KEGG pathway xfn01110
Class: Pathway map
